Path2Models BMID000000142549: Nitrogen metabolism
Organism: Streptococcus parasanguinis FW213
8 reactions and 4 genes.
The model assigns no subsystems; reactions are grouped by the KEGG pathway of their KEGG reaction, so a group may be only a fragment of its pathway. Arrows are two-way because the pipeline did not curate directions.

1. L-Glutamate:ammonia ligase (ADP-forming) (MNXR32767_i), EC 6.3.1.2
   H(+) + L-glutamine zwitterion + ADP + phosphate <=> NH4(+) + ATP + L-glutamate  (intracellular)
   Genes: Spaf_1891
   KEGG R00253

2. L-Glutamate:NADP+ oxidoreductase (deaminating) (MNXR33333_i), EC 1.4.1.13, 1.4.1.2, 1.4.1.3, 1.4.1.4
   H2O + NADP(+) + L-glutamate <=> H(+) + NH4(+) + 2-oxoglutarate + NADPH  (intracellular)
   Genes: Spaf_1801
   KEGG R00248

3. L-glutamate:NAD+ oxidoreductase (deaminating) (MNXR32818_i), EC 1.4.1.2, 1.4.1.3, 1.4.1.4
   H2O + NAD(+) + L-glutamate <=> H(+) + NADH(2-) + NH4(+) + 2-oxoglutarate  (intracellular)
   Genes: Spaf_1801
   KEGG R00243

4. L-glutamate:NAD+ oxidoreductase (transaminating) (MNXR31608_i), EC 1.4.1.14
   H(+) + NADH(2-) + 2-oxoglutarate + L-glutamine zwitterion <=> NAD(+) + 2 L-glutamate  (intracellular)
   Genes: Spaf_1801
   KEGG R00093

5. L-Glutamate:NADP+ oxidoreductase (transaminating) (MNXR31609_i), EC 1.4.1.13
   H(+) + 2-oxoglutarate + L-glutamine zwitterion + NADPH <=> NADP(+) + 2 L-glutamate  (intracellular)
   Genes: Spaf_1801
   KEGG R00114

6. Carbon-dioxide:ammonia ligase (ADP-forming,carbamate-phosphorylating) (MNXR6370_i), EC 6.3.4.16
   3 H(+) + carbamoyl phosphate(2-) + 2 ADP + phosphate <=> CO(2) + NH4(+) + H2O + 2 ATP  (intracellular)
   Genes: Spaf_0715
   KEGG R00149

7. carbonate hydro-lyase (carbon-dioxide-forming) (MNXR2856_i), EC 1.6.5.4, 4.2.1.1
   H(+) + bicarbonate <=> CO(2) + H2O  (intracellular)
   Genes: Spaf_1944
   KEGG R00132, R10092

8. ATP:carbamate phosphotransferase (MNXR5992_i), EC 2.7.2.2, 6.3.4.16
   ATP + carbamate <=> carbamoyl phosphate(2-) + ADP  (intracellular)
   Genes: Spaf_0715
   KEGG R01395